rk_C_griseus (natJimenez/eukaryo_methods): Caffeine metabolism
Organism: an organism or community that the file does not name
9 reactions and 15 genes.
The model file names no subsystems; reactions are grouped by the subsystem or pathway that their identifiers have in BiGG, VMH, KEGG or MetaCyc, so a group may be only a fragment of its pathway.

1. caffeine:oxygen oxidoreductase (N3-demethylating), EC 1.14.13.179, 1.14.14.1
   NADPH + Oxygen + H+ + Caffeine <-> H2O + NADP+ + Formaldehyde + 1,7-Dimethylxanthine  (system)
   Genes: EGW02098.1 or EGW02097.1
   Note: Included by getKEGGModelForOrganism (using HMMs)

2. MNXR111523, EC 2.3.1.5
   1,7-Dimethylxanthine <-> 5-Acetylamino-6-formylamino-3-methyluracil  (system)
   Genes: EGW13872.1 or EGW13873.1
   Note: Included by getKEGGModelForOrganism (using HMMs)

3. MNXR111526, EC 1.14.14.1
   1,7-Dimethylxanthine <-> 1-Methylxanthine  (system)
   Genes: EGW02098.1 or EGW02097.1
   Note: Included by getKEGGModelForOrganism (using HMMs)

4. 1-methylxanthine:oxygen oxidoreductase, EC 1.17.3.2
   H2O + Oxygen + 1-Methylxanthine -> Hydrogen peroxide + 1-Methyluric acid  (system)
   Genes: EGV99450.1 or EGW09293.1 or EGW11977.1 or EGW11978.1
   Note: Included by getKEGGModelForOrganism (using HMMs)

5. MNXR111528, EC 1.14.14.1, 1.14.14.-
   1,7-Dimethylxanthine <-> 1,7-Dimethyluric acid  (system)
   Genes: EGW02098.1 or EGW14145.1 or EGW12818.1 or EGW02097.1 or EGW06424.1 or EGW06426.1 or EGW12817.1 or EGW06420.1
   Note: Included by getKEGGModelForOrganism (using HMMs)

6. 1,7-dimethylxanthine:oxygen oxidoreductase, EC 1.17.3.2
   H2O + Oxygen + 1,7-Dimethylxanthine <-> Hydrogen peroxide + 1,7-Dimethyluric acid  (system)
   Genes: EGV99450.1 or EGW09293.1 or EGW11977.1 or EGW11978.1
   Note: Included by getKEGGModelForOrganism (using HMMs)

7. 3,7-dimethylxanthine:oxygen oxidoreductase, EC 1.17.3.2
   H2O + Oxygen + Theobromine -> Hydrogen peroxide + 3,7-Dimethyluric acid  (system)
   Genes: EGV99450.1 or EGW09293.1 or EGW11977.1 or EGW11978.1
   Note: Included by getKEGGModelForOrganism (using HMMs)

8. 7-methylxanthine:oxygen oxidoreductase, EC 1.17.3.2
   H2O + Oxygen + 7-Methylxanthine -> Hydrogen peroxide + 7-Methyluric acid  (system)
   Genes: EGV99450.1 or EGW09293.1 or EGW11977.1 or EGW11978.1
   Note: Included by getKEGGModelForOrganism (using HMMs)

9. MNXR111564, EC 1.7.3.3
   2 H2O + Oxygen + 1,3,7-Trimethyluric acid <-> CO2 + Hydrogen peroxide + 3,6,8-Trimethylallantoin  (system)
   Genes: EGV98613.1
   Note: Included by getKEGGModelForOrganism (using HMMs)

Genes: EGW02098.1, EGW02097.1, EGW13872.1, EGW13873.1, EGV99450.1, EGW09293.1, EGW11977.1, EGW11978.1, EGW14145.1, EGW12818.1, EGW06424.1, EGW06426.1, EGW12817.1, EGW06420.1, EGV98613.1